Glycine, serine, alanine, and threonine metabolism in Enterococcus faecium UAA911
Subsystem of AGORA2 Enterococcus faecium UAA911, a genome-scale metabolic model of Enterococcus faecium UAA911, version 2.01. It holds 8 reactions and 8 genes.

1. aspartate-semialdehyde dehydrogenase, EC 1.2.1.11
   L-Aspartate 4-semialdehyde + NADP+ + phosphate <-> 4-Phospho-L-aspartate + H+ + NADPH  (cytosol)
   Genes: 1157478.3.417_2.peg

2. aspartate kinase, EC 2.7.2.4
   L-aspartate + ATP <-> 4-Phospho-L-aspartate + ADP  (cytosol)
   Genes: 1157478.3.418.peg

3. glycine cleavage complex, EC 2.1.2.10
   S-Aminomethyldihydrolipoylprotein + 5,6,7,8-Tetrahydrofolate -> Dihydrolipolprotein + 5,10-Methylenetetrahydrofolate + Ammonium  (cytosol)
   Genes: SMQ_RS05840 and unknown gene

4. glycine-cleavage complex, EC 1.8.1.4
   Dihydrolipolprotein + NAD+ -> H+ + Lipoylprotein + NADH  (cytosol)
   Genes: (unknown gene and SMQ_RS05840) or (unknown gene and SMQ_RS05840 and unknown gene)

5. Glycine Hydroxymethyltransferase, Reversible, EC 2.1.2.1
   L-serine + 5,6,7,8-Tetrahydrofolate <-> Glycine + H2O + 5,10-Methylenetetrahydrofolate  (cytosol)
   Genes: 1157478.3.783.peg

6. glycine C-acetyltransferase, EC 2.3.1.29
   Acetyl-CoA + Glycine <-> L-2-amino-3-oxobutanoic acid + CoA  (cytosol)
   Genes: 1157478.3.1927_4.peg

7. 3-Phospho-D-glycerateNAD+ 2-oxidoreductase, EC 1.1.1.95
   3-Phospho-D-glycerate + NAD+ <-> 3-phosphonatooxypyruvate(3-) + H+ + NADH  (cytosol)
   Genes: 1157478.3.1231.peg or 1157478.3.741.peg

8. L-threonine dehydrogenase, EC 1.1.1.103
   NAD+ + L-threonine -> L-2-amino-3-oxobutanoic acid + H+ + NADH  (cytosol)
   Genes: 1157478.3.1928.peg